One subsystem of AGORA2 Campylobacter jejuni subsp jejuni ICDCCJ07002, a genome-scale metabolic model of Campylobacter jejuni subsp jejuni ICDCCJ07002, version 2.01: 15 reactions and 10 genes.

reaction | equation | compartment | EC | gene rule | PMID
1-deoxy-D-xylulose 5-phosphate synthase | Glyceraldehyde 3-phosphate + H+ + Pyruvate → CO2 + 1-deoxy-D-xylulose 5-phosphate | cytosol | 4.1.3.37 | 1295394.3.1248.peg | -
1-deoxy-D-xylulose reductoisomerase, reversible | 1-deoxy-D-xylulose 5-phosphate + H+ + NADPH ⇌ 2-C-methyl-D-erythritol 4-phosphate + NADP+ | cytosol | 1.1.1.267 | H840_RS0107365 or WP_002859634.1 | -
2-C-methyl-D-erythritol 4-phosphate cytidylyltransferase | 2-C-methyl-D-erythritol 4-phosphate + CTP + H+ → 4-(cytidine 5-diphospho)-2-C-methyl-D-erythritol + Diphosphate | cytosol | 2.7.7.60 | H840_RS03530 | -
4-(cytidine 5-diphospho)-2-C-methyl-D-erythritol kinase | 4-(cytidine 5-diphospho)-2-C-methyl-D-erythritol + ATP → 2-phospho-4-(cytidine 5-diphospho)-2-C-methyl-D-erythritol + ADP + H+ | cytosol | 2.7.1.148 | H840_RS0107075 | -
2-C-methyl-D-erythritol 2,4-cyclodiphosphate synthase | 2-phospho-4-(cytidine 5-diphospho)-2-C-methyl-D-erythritol → 2-C-methyl-D-erythritol 2,4-cyclodiphosphate + CMP | cytosol | 4.6.1.12 | H840_RS03530 | -
2C-methyl-D-erythritol 2,4 cyclodiphosphate dehydratase | 2-C-methyl-D-erythritol 2,4-cyclodiphosphate + NADH → 1-hydroxy-2-methyl-2-(E)-butenyl 4-diphosphate + H2O + NAD+ | cytosol | 1.17.7.1 | H840_RS01070 | -
1-hydroxy-2-methyl-2-(E)-butenyl 4-diphosphate reductase (dmpp) | 1-hydroxy-2-methyl-2-(E)-butenyl 4-diphosphate + H+ + NADH → Dimethylallyl diphosphate + H2O + NAD+ | cytosol | 1.17.1.2 | H840_RS0106755 or WP_002857098.1 | -
4-hydroxy-3-methylbut-2-enyl diphosphate reductase (NADP), reversible | 1-hydroxy-2-methyl-2-(E)-butenyl 4-diphosphate + H+ + NADPH ⇌ Dimethylallyl diphosphate + H2O + NADP+ | cytosol | 1.17.1.2 | WP_002857098.1 or H840_RS0106755 | -
dimethylallyl-diphosphate:leachianone-G 2-dimethylallyltransferase | Dimethylallyl diphosphate + Leachianone G ⇌ Diphosphate + Sophoraflavanone G | cytosol | - | H840_RS02390 | -
1-hydroxy-2-methyl-2-(E)-butenyl 4-diphosphate reductase (ipdp) | 1-hydroxy-2-methyl-2-(E)-butenyl 4-diphosphate + H+ + NADH → H2O + Isopentenyl diphosphate + NAD+ | cytosol | 1.17.1.2 | H840_RS0106755 or WP_002857098.1 | -
all-trans-Heptaprenyltransferase | all-trans-Heptaprenyl diphosphate + Isopentenyl diphosphate → all-trans-Octaprenyl diphosphate + Diphosphate | cytosol | 2.5.1.90 | - | -
trans-hexaprenyltranstransferase | all-trans-Hexaprenyl diphosphate + Isopentenyl diphosphate → all-trans-Heptaprenyl diphosphate + Diphosphate | cytosol | 2.5.1.30 | - | -
Hexaprenyl-pyrophosphate-synthase | Farnesyl diphosphate + 3 Isopentenyl diphosphate → all-trans-Hexaprenyl diphosphate + 3 Diphosphate | cytosol | 2.5.1.83 | - | -
isopentenyl-diphosphateNAD(P)+ oxidoreductase | 1-hydroxy-2-methyl-2-(E)-butenyl 4-diphosphate + H+ + NADPH → H2O + Isopentenyl diphosphate + NADP+ | cytosol | 1.17.1.2 | H840_RS0106755 or WP_002857098.1 | -
S-prenyl-L-cysteine:oxygen oxidoreductase | H2O + O2 + Prenyl-L-cysteine → L-cysteine + Hydrogen peroxide + Prenal | cytosol | - | WP_002855174.1 | -

Genes: H840_RS0107075, H840_RS0106755, WP_002857098.1, H840_RS0107365, WP_002859634.1, 1295394.3.1248.peg, H840_RS02390, H840_RS01070, H840_RS03530, WP_002855174.1

Subsystem: Terpenoid backbone biosynthesis